iFS431 (IdunBurgos/Ruminiclostridium-cellullolyticum-model-final): Transport
Organism: Clostridium acetobutylicum ATCC 824
64 reactions and 101 genes.
The model file names no subsystems; reactions are grouped by the subsystem or pathway that their identifiers have in BiGG, VMH, KEGG or MetaCyc, so a group may be only a fragment of its pathway.

reaction | equation | compartment | EC | gene rule | PMID
PIabc: phosphate transport via ABC system | ATP [cytoplasm] + H2O [cytoplasm] + Phosphate [extracellular] → ADP [cytoplasm] + H+ [cytoplasm] + 2 Phosphate [cytoplasm] | several | 3.6.3.27 | CAC1708 and CAC1707 and CAC1706 and CAC1705 and CAC1709 | -
Kt1: potassium transport via KDP system | ATP [cytoplasm] + H2O [cytoplasm] + K+ [extracellular] → ADP [cytoplasm] + H+ [cytoplasm] + Phosphate [cytoplasm] + K+ [cytoplasm] | several | - | CAC3680 and CAC3681 and CAC3682 | -
Kt7: potassium transport via voltage-gated ion channel | K+ [extracellular] ⇌ K+ [cytoplasm] | several | - | CAC1317 | -
MOBDabc: molybdate transport via ABC system | ATP [cytoplasm] + H2O [cytoplasm] + Molybdate [extracellular] → ADP [cytoplasm] + H+ [cytoplasm] + Phosphate [cytoplasm] + Molybdate [cytoplasm] | several | 3.6.3.29 | CAC0280 and CAC0281 | -
NIabc: nickel transport via ABC system | ATP [cytoplasm] + H2O [cytoplasm] + Ni2+ [extracellular] → ADP [cytoplasm] + H+ [cytoplasm] + Phosphate [cytoplasm] + Ni2+ [cytoplasm] | several | 3.6.3.24 | CAC0771 and CAC0772 and CAC0773 | -
ZNabc: zinc transport via ABC system | ATP [cytoplasm] + H2O [cytoplasm] + Zn2+ [extracellular] → ADP [cytoplasm] + H+ [cytoplasm] + Phosphate [cytoplasm] + Zn2+ [cytoplasm] | several | 3.6.3.5 | CAC1593 and CAC2878 and CAC2877 | -
FE2abc: iron (II) transport via ABC system | ATP [cytoplasm] + H2O [cytoplasm] + Fe2+ [extracellular] → ADP [cytoplasm] + H+ [cytoplasm] + Phosphate [cytoplasm] + Fe2+ [cytoplasm] | several | - | (CAC0448 or CAC1031 or CAC0447) and CAC1030 | -
FE3abc: iron (III) transport via ABC system | ATP [cytoplasm] + H2O [cytoplasm] + fe3 [extracellular] → ADP [cytoplasm] + H+ [cytoplasm] + Phosphate [cytoplasm] + fe3 [cytoplasm] | several | 3.6.3.30 | CAC1988 and CAC1989 and CAC1990 | -
GLNabc: L-glutamine transport via ABC system | ATP [cytoplasm] + H2O [cytoplasm] + L-Glutamine [extracellular] → ADP [cytoplasm] + H+ [cytoplasm] + Phosphate [cytoplasm] + L-Glutamine [cytoplasm] | several | 3.6.3.21 | CAC0111 and CAC0112 | -
MALTabc: maltose transport via ABC system | ATP [cytoplasm] + H2O [cytoplasm] + Maltose [extracellular] → ADP [cytoplasm] + H+ [cytoplasm] + Phosphate [cytoplasm] + Maltose [cytoplasm] | several | 3.6.3.19 | CAC3237 | -
PTRCabc: putrescine transport via ABC system | ATP [cytoplasm] + H2O [cytoplasm] + Putrescine [extracellular] → ADP [cytoplasm] + H+ [cytoplasm] + Phosphate [cytoplasm] + Putrescine [cytoplasm] | several | 3.6.3.31 | CAC0837 and CAC0838 and CAC0839 and CAC0840 | -
SPMDabc: spermidine transport via ABC system | ATP [cytoplasm] + H2O [cytoplasm] + Spermidine [extracellular] → ADP [cytoplasm] + H+ [cytoplasm] + Phosphate [cytoplasm] + Spermidine [cytoplasm] | several | 3.6.3.31 | CAC0837 and CAC0838 and CAC0839 and CAC0840 | -
METDabc: D-methionine transport via ABC system | ATP [cytoplasm] + H2O [cytoplasm] + D-Methionine [extracellular] → ADP [cytoplasm] + H+ [cytoplasm] + Phosphate [cytoplasm] + D-Methionine [cytoplasm] | several | - | CAC0984 and CAC0985 and CAC0986 | -
MNLpts: mannitol transport via PEP:Pyr PTS | Phosphoenolpyruvate [cytoplasm] + D-Mannitol [extracellular] → Pyruvate [cytoplasm] + D-mannitol-1-phosphate [cytoplasm] | several | - | (CAC0156 or CAC0233)and CAC0154 | -
MANpts: D-mannose transport via PEP:Pyr PTS | Phosphoenolpyruvate [cytoplasm] + D-Mannose [extracellular] → Pyruvate [cytoplasm] + D-mannose-6-phosphate [cytoplasm] | several | - | CAC1457 and CAP0066 and (CAP0067 or CAC1459) and CAP0068 | -
SUCpts: sucrose transport via PEP:Pyr PTS | Phosphoenolpyruvate [cytoplasm] + Sucrose [extracellular] → Pyruvate [cytoplasm] + 6-Phosphosucrose [cytoplasm] | several | - | CAC0423 | -
GLCpts: D-glucose transport via PEP:Pyr PTS | Phosphoenolpyruvate [cytoplasm] + D-Glucose [extracellular] → D-glucose-6-phosphate [cytoplasm] + Pyruvate [cytoplasm] | several | - | CAC3427 and CAC3425 and CAC0570 and CAC2995 | -
ACGApts: N-Acetyl-D-glucosamine transport via PEP:Pyr PTS | Phosphoenolpyruvate [cytoplasm] + N-Acetyl-D-glucosamine [extracellular] → Pyruvate [cytoplasm] + N-Acetyl-D-glucosamine 6-phosphate [cytoplasm] | several | - | CAC1353 and CAC1354 | -
FRUpts: D-fructose transport via PEP:Pyr PTS | Phosphoenolpyruvate [cytoplasm] + D-Fructose [extracellular] → Pyruvate [cytoplasm] + D-fructose-1-phosphate [cytoplasm] | several | - | CAC0233 and CAC1458 and CAC0234 and (CAC1459 or CAP0067) and CAC1460 | -
MALTpts: maltose transport via PEP:Pyr PTS | Phosphoenolpyruvate [cytoplasm] + Maltose [extracellular] → Pyruvate [cytoplasm] + maltose-6-phosphate [cytoplasm] | several | - | CAC3425 | -
LCTSpts: Lactose transport out via PEP:Pyr PTS | Phosphoenolpyruvate [cytoplasm] + LACT [extracellular] → Pyruvate [cytoplasm] + Lactose-6-phosphate [cytoplasm] | several | - | (CAC2965 or CAC0383) and CAC2964 | -
GLCSpts: D-glucoside transport via PEP:Pyr PTS | Phosphoenolpyruvate [cytoplasm] + D-Glucoside [extracellular] → Pyruvate [cytoplasm] + D-Glucoside [cytoplasm] | several | - | CAC1407 | -
SULabc: sulfate transport via ABC system | ATP [cytoplasm] + H2O [cytoplasm] + Sulfate [extracellular] → ADP [cytoplasm] + H+ [cytoplasm] + Phosphate [cytoplasm] + Sulfate [cytoplasm] | several | 3.6.3.25 | CAC0106 and CAC0107 and CAC0108 | -
GLYCt5: glycerol transport in/out via diffusion reversible | Glycerol [cytoplasm] ⇌ Glycerol [extracellular] | several | - | CAC0770 or CAC1319 | -
MGt5: magnesium transport in/out via permease (no H) | Mg [cytoplasm] ⇌ Mg [extracellular] | several | - | CAC0684 or CAC0294 or CAC1852 | -
CA2abc1: calcium efflux  via ABC system | ATP [cytoplasm] + H2O [cytoplasm] + Ca2+ [cytoplasm] → ADP [cytoplasm] + H+ [cytoplasm] + Phosphate [cytoplasm] + Ca2+ [extracellular] | several | 3.6.3, 3.6.3.8 | CAC1269 | -
COBALTt5: cobalt transport via diffusion | Co2+ [cytoplasm] ⇌ Co2+ [extracellular] | several | - | CAC0294 or CAC1852 | -
ARBTpts: arbutin transport via PEP:Pyr PTS | Phosphoenolpyruvate [cytoplasm] + Ursin [extracellular] → Pyruvate [cytoplasm] + Arbutin-6P [cytoplasm] | several | - | CAC0532 | -
MALt6: L-malate transport in via proton symport | H+ [extracellular] + L-Malate [extracellular] ⇌ H+ [cytoplasm] + L-Malate [cytoplasm] | several | - | CAC0366 and CAC2949 | -
LYSt3r: L-lysine transport out via proton antiport reversible | L-Lysine [cytoplasm] + H+ [extracellular] ⇌ H+ [cytoplasm] + L-Lysine [extracellular] | several | - | CAC3164 and CAC3347 and CAC2593 | -
ETHAt6: ethanolamine transport in/out via proton symport | H+ [extracellular] + Aminoethanol [extracellular] ⇌ H+ [cytoplasm] + Aminoethanol [cytoplasm] | several | - | CAC2719 | -
Clt: chlorideion transport out via diffusion | Cl- [extracellular] ⇌ Cl- [cytoplasm] | several | - | CAC0442 | -
GLUt4i: Na/glutamate symport | Na+ [extracellular] + L-Glutamate [extracellular] → L-Glutamate [cytoplasm] + Na+ [cytoplasm] | several | - | CAC1783 | -
MALt4: Na/malate symporter | Na+ [extracellular] + L-Malate [extracellular] → L-Malate [cytoplasm] + Na+ [cytoplasm] | several | - | CAC1590 | -
AKGt3: 2-oxoglutarate transport in via proton symport | Na+ [extracellular] + 2-Oxoglutarate [extracellular] → 2-Oxoglutarate [cytoplasm] + Na+ [cytoplasm] | several | - | CAC1590 | -
FORt2: formate transport in via proton symport | H+ [extracellular] + Formate [extracellular] ⇌ H+ [cytoplasm] + Formate [cytoplasm] | several | - | CAC1512 | -
GLCNt2ir: D-gluconate transport via proton symport | H+ [extracellular] + GLCN [extracellular] → H+ [cytoplasm] + GLCN [cytoplasm] | several | - | CAC2835 or CAC3605 | -
XYLt2: D-xylose transport in via proton symport | H+ [extracellular] + Xylose [extracellular] → H+ [cytoplasm] + Xylose [cytoplasm] | several | - | CAC0694 or CAC3422 or CAC3451 | -
XANt6: xanthine transport in/out via proton symport | H+ [extracellular] + XAN [extracellular] ⇌ H+ [cytoplasm] + XAN [cytoplasm] | several | - | CAC0872 or CAC2772 or CAC2820 | -
URAt6: uracil transport in/out via proton symport | H+ [extracellular] + Uracil [extracellular] ⇌ H+ [cytoplasm] + Uracil [cytoplasm] | several | - | CAC2112 or CAC2772 or CAC2820 | -
MNt2: manganese transport in via proton symport | H+ [extracellular] + Mn2+ [extracellular] → H+ [cytoplasm] + Mn2+ [cytoplasm] | several | - | CAC0628 or CAC685 or CAC3329 or CAP0063 | -
THRt6: L-threonine transport in via proton symport | H+ [extracellular] + L-Threonine [extracellular] ⇌ H+ [cytoplasm] + L-Threonine [cytoplasm] | several | - | CAC2265 | -
RIBabc: D-ribose transport via ABC system | ATP [cytoplasm] + H2O [cytoplasm] + D-Ribose [extracellular] → ADP [cytoplasm] + H+ [cytoplasm] + Phosphate [cytoplasm] + D-Ribose [cytoplasm] | several | 3.6.3.17 | CAC1453 | -
FERRICHabc: ferrichrome transport via ABC system | ATP [cytoplasm] + H2O [cytoplasm] + Ferrichrome [extracellular] → ADP [cytoplasm] + H+ [cytoplasm] + Phosphate [cytoplasm] + Ferrichrome [cytoplasm] | several | - | (CAC0788 or CAC0789) and CAC0790 and CAC0791 | -
GLYBabc: glycine betaine transport via ABC system | ATP [cytoplasm] + H2O [cytoplasm] + BET [extracellular] → ADP [cytoplasm] + H+ [cytoplasm] + Phosphate [cytoplasm] + BET [cytoplasm] | several | - | (CAC1473 or CAC1474 or CAC1476) and CAC1475 | -
PROLBabc: proline betaine transport in via ABC system | ATP [cytoplasm] + H2O [cytoplasm] + Stachydrine [extracellular] → ADP [cytoplasm] + H+ [cytoplasm] + Phosphate [cytoplasm] + Stachydrine [cytoplasm] | several | 3.6.3.32 | (CAC1473 or CAC1474 or CAC1476) and CAC1475 | -
PROabc: L-proline transport via ABC system | ATP [cytoplasm] + H2O [cytoplasm] + L-Proline [extracellular] → ADP [cytoplasm] + H+ [cytoplasm] + Phosphate [cytoplasm] + L-Proline [cytoplasm] | several | - | CAC2849 and CAC2850 | -
4ABZt2r: 4-Aminobenzoate transport via symport | H+ [extracellular] + ABEE [extracellular] ⇌ H+ [cytoplasm] + ABEE [cytoplasm] | several | - | - | -
BTNt2r: Biotin uptake | H+ [extracellular] + BIOT [extracellular] ⇌ H+ [cytoplasm] + BIOT [cytoplasm] | several | - | - | -
H2Ot5: H2O transport via diffusion | H2O [extracellular] ⇌ H2O [cytoplasm] | several | - | - | -
H2td: H2 transport via diffusion | H2 [cytoplasm] ⇌ H2 [extracellular] | several | - | - | -
L-LACt2: L-lactate reversible transport via proton symport | H+ [extracellular] + L-Lactate [extracellular] ⇌ H+ [cytoplasm] + L-Lactate [cytoplasm] | several | - | - | -
ACt6: acetate transport in/out via proton symport | H+ [extracellular] + Acetate [extracellular] ⇌ H+ [cytoplasm] + Acetate [cytoplasm] | several | - | - | -
ETOHt1: ethanol transport in/out via diffusion | Ethanol [extracellular] ⇌ Ethanol [cytoplasm] | several | - | - | -
BTOHt1: Butanol export (diffusion) | n-Butanol [extracellular] ⇌ n-Butanol [cytoplasm] | several | - | - | -
Acetont: Acetone export (diffusion) | Acetone [extracellular] ⇌ Acetone [cytoplasm] | several | - | - | -
ACTNt: Acetoin export (diffusion) | (R)-Acetoin [extracellular] ⇌ (R)-Acetoin [cytoplasm] | several | - | - | -
2PPOHt: 2 propanol export (diffusion) | 2-Propanol [extracellular] ⇌ 2-Propanol [cytoplasm] | several | - | - | -
N2tr: Nitrogen exchange, diffusion | N2 [extracellular] ⇌ N2 [cytoplasm] | several | - | - | -
L-LACt3: D-lactate reversible transport via proton symport | H+ [extracellular] + D-Lactate [extracellular] ⇌ H+ [cytoplasm] + D-Lactate [cytoplasm] | several | - | - | -
R24 | Glycolaldehyde [cytoplasm] ⇌ Glycolaldehyde [extracellular] | several | - | - | -
ASNt2: L-asparagine transport in via proton symport | H+ [extracellular] + L-Asparagine [extracellular] ⇌ H+ [cytoplasm] + L-Asparagine [cytoplasm] | several | - | - | -
NO2t3: nitrite transport out via proton antiport | H+ [extracellular] + Nitrite [cytoplasm] → H+ [cytoplasm] + Nitrite [extracellular] | several | - | CAC1512 | -
NO2t2ir: nitrite transport in via proton symport | H+ [extracellular] + Nitrite [extracellular] → H+ [cytoplasm] + Nitrite [cytoplasm] | several | - | CAC1512 | -

Genes: CAC1708, CAC1707, CAC1706, CAC1705, CAC1709, CAC3680, CAC3681, CAC3682, CAC1317, CAC0280, CAC0281, CAC0771, CAC0772, CAC0773, CAC1593, CAC2878, CAC2877, CAC0448, CAC1031, CAC0447, CAC1030, CAC1988, CAC1989, CAC1990, CAC0111, CAC0112, CAC3237, CAC0837, CAC0838, CAC0839, CAC0840, CAC0984, CAC0985, CAC0986, CAC0156, CAC0233, CAC0154, CAC1457, CAP0066, CAP0067, CAC1459, CAP0068, CAC0423, CAC3427, CAC3425, CAC0570, CAC2995, CAC1353, CAC1354, CAC1458, CAC0234, CAC1460, CAC2965, CAC0383, CAC2964, CAC1407, CAC0106, CAC0107, CAC0108, CAC0770, CAC1319, CAC0684, CAC0294, CAC1852, CAC1269, CAC0532, CAC0366, CAC2949, CAC3164, CAC3347, CAC2593, CAC2719, CAC0442, CAC1783, CAC1590, CAC1512, CAC2835, CAC3605, CAC0694, CAC3422, CAC3451, CAC0872, CAC2772, CAC2820, CAC2112, CAC0628, CAC685, CAC3329, CAP0063, CAC2265, CAC1453, CAC0788, CAC0789, CAC0790, CAC0791, CAC1473, CAC1474, CAC1476, CAC1475, CAC2849, CAC2850